One subsystem of lane122s000600_bin.1.s (franciscozorrilla/soil_auxo), a genome-scale metabolic model of an organism or community that the file does not name: 35 reactions and 33 genes.
The model file names no subsystems; reactions are grouped by the subsystem or pathway that their identifiers have in BiGG, VMH, KEGG or MetaCyc, so a group may be only a fragment of its pathway.

- N2-Acetyl-L-ornithine + H2O -> Acetate + Ornithine in the cytosol. Acetylornithine deacetylase (EC 3.5.1.14, 3.5.1.16), no gene assigned.
- Carbamoyl phosphate + Ornithine <-> L-Citrulline + H+ + Phosphate in the cytosol. Ornithine carbamoyltransferase (EC 2.1.3.3), encoded by NODE_4_length_334280_cov_5_907137_285.
- L-Aspartate + ATP + L-Citrulline -> AMP + N(omega)-(L-Arginino)succinate + H+ + Diphosphate in the cytosol. Argininosuccinate synthase (EC 6.3.4.5), encoded by NODE_4_length_334280_cov_5_907137_286 or NODE_4_length_334280_cov_5_907137_287.
- N(omega)-(L-Arginino)succinate <-> L-Arginine + Fumarate in the cytosol. Argininosuccinate lyase (EC 4.3.2.1), encoded by NODE_4_length_334280_cov_5_907137_287.
- L-Arginine + H+ -> Agmatine + CO2 in the cytosol. Arginine decarboxylase (EC 4.1.1.19), encoded by NODE_13_length_89701_cov_5_967698_57 or NODE_2_length_619925_cov_5_787553_312.
- L-Arginine + Succinyl-CoA -> CoA + H+ + N2-Succinyl-L-arginine in the cytosol. Arginine succinyltransferase (EC 2.3.1.109), encoded by NODE_11_length_116273_cov_5_672648_101.
- 2 H2O + 2 H+ + N2-Succinyl-L-arginine -> CO2 + 2 Ammonium + N2-Succinyl-L-ornithine in the cytosol. Succinylarginine dihydrolase (EC 3.5.3.23), no gene assigned.
- 2-Oxoglutarate + N2-Succinyl-L-ornithine -> L-Glutamate + N2-Succinyl-L-glutamate 5-semialdehyde in the cytosol. Succinylornithine transaminase (EC 2.6.1.81), encoded by NODE_11_length_116273_cov_5_672648_102 or NODE_1_length_662519_cov_5_597737_363.
- Acetyl-CoA + L-Glutamate -> N-Acetyl-L-glutamate + CoA + H+ in the cytosol. N-acetylglutamate synthase (EC 2.3.1.1), encoded by NODE_13_length_89701_cov_5_967698_68.
- N-Acetyl-L-glutamate + ATP -> N-Acetyl-L-glutamyl 5-phosphate + ADP in the cytosol. Acetylglutamate kinase (EC 2.7.2.8), encoded by NODE_4_length_334280_cov_5_907137_284.
- N-Acetyl-L-glutamate 5-semialdehyde + NADP+ + Phosphate <-> N-Acetyl-L-glutamyl 5-phosphate + H+ + NADPH in the cytosol. N-acetyl-g-glutamyl-phosphate reductase (EC 1.2.1.38), encoded by NODE_4_length_334280_cov_5_907137_283.
- N2-Acetyl-L-ornithine + 2-Oxoglutarate <-> N-Acetyl-L-glutamate 5-semialdehyde + L-Glutamate in the cytosol. Acetylornithine transaminase (EC 2.6.1.11), encoded by NODE_11_length_116273_cov_5_672648_102 or NODE_1_length_662519_cov_5_597737_363.
- ATP + L-Glutamate -> ADP + L-Glutamate 5-phosphate in the cytosol. Glutamate 5-kinase (EC 2.7.2.11), encoded by NODE_13_length_89701_cov_5_967698_63.
- L-Glutamate 5-phosphate + H+ + NADPH -> L-Glutamate 5-semialdehyde + NADP+ + Phosphate in the cytosol. Glutamate-5-semialdehyde dehydrogenase (EC 1.2.1.41), encoded by NODE_13_length_89701_cov_5_967698_64.
- L-Glutamate 5-semialdehyde -> 1-Pyrroline-5-carboxylate + H2O + H+ in the cytosol. L-glutamate 5-semialdehyde dehydratase (spontaneous), spontaneous (no gene).
- 1-Pyrroline-5-carboxylate + 2 H2O + NAD+ -> L-Glutamate + H+ + NADH in the cytosol. 1-pyrroline-5-carboxylate dehydrogenase (EC 1.2.1.88, 1.5.1.12), encoded by NODE_4_length_334280_cov_5_907137_130.
- 2-keto-4-methylthiobutyrate + L-Glutamate -> 2-Oxoglutarate + L-Methionine in the cytosol. 2-keto-4-methylthiobutyrate transamination (EC 2.6.1.5, 2.6.1.57), no gene assigned.
- 1-Pyrroline-5-carboxylate + 2 H+ + NADPH -> NADP+ + L-Proline in the cytosol. Pyrroline-5-carboxylate reductase (EC 1.5.1.2), encoded by NODE_7_length_243165_cov_5_580210_129.
- FAD + L-Proline -> 1-Pyrroline-5-carboxylate + FADH2 + H+ in the cytosol. Proline dehydrogenase (EC 1.5.-.-, 1.5.99.8), encoded by NODE_4_length_334280_cov_5_907137_130.
- H2O + NAD+ + N2-Succinyl-L-glutamate 5-semialdehyde -> 2 H+ + NADH + N2-Succinyl-L-glutamate in the cytosol. Succinylglutamic semialdehyde dehydrogenase (EC 1.2.1.71), encoded by NODE_11_length_116273_cov_5_672648_100 or NODE_1_length_662519_cov_5_597737_365.
- H2O + N2-Succinyl-L-glutamate -> L-Glutamate + Succinate in the cytosol. Succinylglutamate desuccinylase (EC 3.5.1.96), encoded by NODE_1_length_662519_cov_5_597737_488.
- S-Adenosyl-L-methionine + H+ -> S-Adenosylmethioninamine + CO2 in the cytosol. Adenosylmethionine decarboxylase (EC 4.1.1.50), encoded by NODE_11_length_116273_cov_5_672648_97.
- S-Adenosylmethioninamine + Putrescine -> 5-Methylthioadenosine + H+ + Spermidine in the cytosol. Spermidine synthase (EC 2.5.1.16), encoded by NODE_13_length_89701_cov_5_967698_58.
- 5-Methylthioadenosine + H2O -> 5-Methylthio-D-ribose + Adenine in the cytosol. Methylthioadenosine nucleosidase (EC 3.2.2.16, 3.2.2.9), encoded by NODE_12_length_109609_cov_5_806029_55 or NODE_3_length_419379_cov_5_791608_385.
- 5-Methylthio-D-ribose + ATP -> 5-Methylthio-5-deoxy-D-ribose 1-phosphate + ADP + H+ in the cytosol. 5-methylthioribose kinase (EC 2.7.1.100), encoded by NODE_16_length_58134_cov_5_928381_33.
- 5-Methylthio-5-deoxy-D-ribose 1-phosphate <-> 5-Methylthio-5-deoxy-D-ribulose 1-phosphate in the cytosol. 5-methylthioribose-1-phosphate isomerase (EC 5.3.1.23), no gene assigned.
- 5-Methylthio-5-deoxy-D-ribulose 1-phosphate -> 2,3-diketo-5-methylthio-1-phosphopentane + H2O in the cytosol. 5-Methylthio-5-deoxy-D-ribulose 1-phosphate dehydratase (EC 4.2.1.109), encoded by NODE_12_length_109609_cov_5_806029_100.
- 2,3-diketo-5-methylthio-1-phosphopentane + 3 H2O + 2 NAD+ -> 2-keto-4-methylthiobutyrate + Formate + 4 H+ + 2 NADH + Phosphate in the cytosol. 2,3-diketo-5-methylthio-1-phosphopentane degradation reaction, no gene assigned.
- ATP + Reduced glutathione + Spermidine -> ADP + Glutathionylspermidine + H+ + Phosphate in the cytosol. Glutathionylspermidine synthetase (EC 6.3.1.8, 6.3.1.9), encoded by NODE_13_length_89701_cov_5_967698_70.
- Glutathionylspermidine + H2O -> Reduced glutathione + Spermidine in the cytosol. Glutathionylspermidine amidase (EC 3.5.1.-, 3.5.1.78), encoded by NODE_13_length_89701_cov_5_967698_70.
- H2O + L-Prolinylglycine -> Glycine + L-Proline in the cytosol. Aminopeptidase (pro-gly), encoded by NODE_1_length_662519_cov_5_597737_476 or NODE_2_length_619925_cov_5_787553_195 or NODE_3_length_419379_cov_5_791608_277 or NODE_4_length_334280_cov_5_907137_169.
- L-Arginine + H+ -> Agmatine + CO2 in the periplasm. Arginine decarboxylase (EC 4.1.1.19), encoded by NODE_13_length_89701_cov_5_967698_57.
- 2 ATP + L-Glutamine + H2O + Bicarbonate -> 2 ADP + Carbamoyl phosphate + L-Glutamate + 2 H+ + Phosphate in the cytosol. Carbamoyl-phosphate synthase (glutamine-hydrolysing) (EC 6.3.5.5), encoded by NODE_17_length_53753_cov_6_069044_10 or NODE_17_length_53753_cov_6_069044_9 or (NODE_17_length_53753_cov_6_069044_10 and NODE_17_length_53753_cov_6_069044_9).
- H2O + NAD+ + Succinic semialdehyde -> 2 H+ + NADH + Succinate in the cytosol. Succinate-semialdehyde dehydrogenase (NAD) (EC 1.2.1.16, 1.2.1.24), encoded by NODE_4_length_334280_cov_5_907137_225.
- H2O + NADP+ + Succinic semialdehyde -> 2 H+ + NADPH + Succinate in the cytosol. Succinate-semialdehyde dehydrogenase (NADP) (EC 1.2.1.16, 1.2.1.79), encoded by NODE_4_length_334280_cov_5_907137_225 or NODE_9_length_228780_cov_5_834996_128.

Genes: NODE_4_length_334280_cov_5_907137_284, NODE_13_length_89701_cov_5_967698_68, NODE_11_length_116273_cov_5_672648_102, NODE_1_length_662519_cov_5_597737_363, NODE_11_length_116273_cov_5_672648_97, NODE_4_length_334280_cov_5_907137_283, NODE_1_length_662519_cov_5_597737_476, NODE_2_length_619925_cov_5_787553_195, NODE_3_length_419379_cov_5_791608_277, NODE_4_length_334280_cov_5_907137_169, NODE_13_length_89701_cov_5_967698_57, NODE_2_length_619925_cov_5_787553_312, NODE_4_length_334280_cov_5_907137_287, NODE_4_length_334280_cov_5_907137_286, NODE_11_length_116273_cov_5_672648_101, NODE_17_length_53753_cov_6_069044_10, NODE_17_length_53753_cov_6_069044_9, NODE_13_length_89701_cov_5_967698_64, NODE_13_length_89701_cov_5_967698_63, NODE_13_length_89701_cov_5_967698_70, NODE_12_length_109609_cov_5_806029_100, NODE_12_length_109609_cov_5_806029_55, NODE_3_length_419379_cov_5_791608_385, NODE_16_length_58134_cov_5_928381_33, NODE_4_length_334280_cov_5_907137_285, NODE_4_length_334280_cov_5_907137_130, NODE_7_length_243165_cov_5_580210_129, NODE_1_length_662519_cov_5_597737_488, NODE_11_length_116273_cov_5_672648_100, NODE_1_length_662519_cov_5_597737_365, NODE_13_length_89701_cov_5_967698_58, NODE_4_length_334280_cov_5_907137_225, NODE_9_length_228780_cov_5_834996_128

Subsystem: Arginine and proline metabolism